One subsystem of Skeletal Muscle ['T1(81461)'] (ACabbia/tissueModels-distance), a genome-scale metabolic model of an organism or community that the file does not name: 7 reactions and 9 genes.
The model file names no subsystems; reactions are grouped by the subsystem or pathway that their identifiers have in BiGG, VMH, KEGG or MetaCyc, so a group may be only a fragment of its pathway.

1. ATP:pantothenate 4-phosphotransferase Pantothenate and CoA biosynthesis EC:2.7.1.33, EC 2.7.1.34
   ATP(4-) + pantetheine → ADP(3-) + H+ + pantetheine 4'-phosphate(2-)  (mitochondrion)
   Genes: HGNC:15894 or HGNC:19365 or HGNC:19366 or HGNC:8598

2. N-[(R)-4-Phosphopantothenoyl]-L-cysteine carboxy-lyase Pantothenate and CoA biosynthesis EC:4.1.1.36
   N-[(R)-4-phosphonatopantothenoyl]-L-cysteinate(3-) + H+ ⇌ CO2 + pantetheine 4'-phosphate(2-)  (mitochondrion)
   Genes: HGNC:28107

3. N-((R)-Pantothenoyl)-L-cysteine carboxy-lyase Pantothenate and CoA biosynthesis EC:4.1.1.30
   N-[(R)-pantothenoyl]-L-cysteinate + H+ → CO2 + pantetheine  (cytoplasm)

4. ATP:pantothenate 4-phosphotransferase Pantothenate and CoA biosynthesis EC:2.7.1.33
   ATP(4-) + pantetheine ⇌ ADP(3-) + H+ + pantetheine 4'-phosphate(2-)  (cytoplasm)
   Genes: HGNC:15894 or HGNC:19365 or HGNC:19366 or HGNC:8598

5. Phosphopantetheine adenylyltransferase (EC 2.7.7.3)
   ATP(4-) + H+ + pantetheine 4'-phosphate(2-) → 3'-dephospho-CoA(2-) + diphosphate(3-)  (cytoplasm)
   Genes: HGNC:29932

6. Dephospho-CoA nucleotidohydrolase Pantothenate and CoA biosynthesis EC:3.6.1.9
   3'-dephospho-CoA(2-) + H2O ⇌ AMP(2-) + 2 H+ + pantetheine 4'-phosphate(2-)  (cytoplasm)
   Genes: HGNC:3356 or HGNC:3358

7. (R)-4-Phosphopantothenate:L-cysteine ligase EC:6.3.2.5
   (R)-4'-phosphonatopantothenate(3-) + CTP(4-) + L-cysteine → N-[(R)-4-phosphonatopantothenoyl]-L-cysteinate(3-) + CMP(2-) + H+ + diphosphate(3-)  (cytoplasm)
   Genes: HGNC:25686

Subsystem: COA SYNTHESIS